Pyrimidine catabolism in Escherichia coli TA280
Subsystem of AGORA2 Escherichia coli TA280, a genome-scale metabolic model of Escherichia coli TA280, version 2.01. It holds 12 reactions and 7 genes.

1. Cytosine Deaminase, EC 3.5.4.1
   cytosine + H2O + H+ → Ammonium + uracil  (cytosol)
   Genes: ECNG_RS03705

2. Pyrimidine-Nucleoside Phosphorylase (Uracil), EC 2.4.2.2, 2.4.2.3
   phosphate + Uridine ⇌ alpha-D-Ribose 1-phosphate + uracil  (cytosol)
   Genes: ECNG_RS24480

3. DUTP Diphosphatase, EC 3.6.1.-, 3.6.1.23, 3.6.1.9
   dUTP + H2O → dUMP + H+ + Diphosphate  (cytosol)
   Genes: ECNG_RS23355

4. 5-Nucleotidase (dUMP), EC 3.1.3.5, 3.1.3.89
   dUMP + H2O → Deoxyuridine + phosphate  (cytosol)
   Genes: ECNG_RS04410 or ECNG_RS18110

5. 5-Methylcytosine aminohydrolase, EC 3.5.4.1
   5-Methylcytosine + H2O + H+ → Ammonium + Thymine  (cytosol)
   Genes: ECNG_RS03705

6. Thymidine Phosphorylase, EC 2.4.2.2, 2.4.2.4
   phosphate + Thymidine ⇌ 2-Deoxy-D-ribose 1-phosphate + Thymine  (cytosol)
   Genes: ECNG_RS01360

7. 5-Nucleotidase (UMP), EC 3.1.3.5
   H2O + UMP → phosphate + Uridine  (cytosol)
   Genes: ECNG_RS04410

8. 5-Nucleotidase (dCMP), EC 3.1.3.5, 3.1.3.89
   dCMP + H2O → Deoxycytidine + phosphate  (cytosol)
   Genes: ECNG_RS04410

9. Deoxycytidine Deaminase, EC 3.5.4.5
   Deoxycytidine + H2O + H+ → Deoxyuridine + Ammonium  (cytosol)
   Genes: ECNG_RS14580

10. 5-Nucleotidase (CMP), EC 3.1.3.5, 3.1.3.91
   CMP + H2O → Cytidine + phosphate  (cytosol)
   Genes: ECNG_RS04410

11. Cytidine Deaminase, EC 3.5.4.5
   Cytidine + H2O + H+ → Ammonium + Uridine  (cytosol)
   Genes: ECNG_RS14580

12. 5-Nucleotidase (dTMP), EC 3.1.3.35, 3.1.3.5, 3.1.3.89
   dTMP + H2O → phosphate + Thymidine  (cytosol)
   Genes: ECNG_RS04410